De Novo Triacylglycerol Biosynthesis TG(19:0/22:0/i-18:0) (SMP0108962, PW110005)

Organism: Bos taurus
Category: Metabolic

Description:
A triglyceride (TG, triacylglycerol, TAG, or triacylglyceride) is an ester derived from glycerol and three fatty acids. Triglycerides are the main constituents of body fat in humans and other animals, as well as vegetable fat. They are also present in the blood to enable the bidirectional transference of adipose fat and blood glucose from the liver, and are a major component of human skin oils (Wikipedia). De novo biosynthesis of triglycerides is also known as the phosphatidic acid pathway, and it is mainly associated with the liver and adipose tissue. All membrane-localized enzymes are coloured dark green in the image. First, dihydroxyacetone phosphate (or glycerone phosphate) from glycolysis is used by the cytosolic enzyme glycerol-3-phosphate dehydrogenase [NAD(+)] to synthesize sn-glycerol 3-phosphate. Second, the mitochondrial outer membrane enzyme glycerol-3-phosphate acyltransferase esterifies an acyl-group to the sn-1 position of sn-glycerol 3-phosphate to form 1-acyl-sn-glycerol 3-phosphate (lysophosphatidic acid or LPA). The next three steps are localized to the endoplasmic reticulum membrane. The enzyme 1-acyl-sn-glycerol-3-phosphate acyltransferase converts LPA into phosphatidic acid (1,2-diacyl-sn-glycerol 3-phosphate) by esterifying an acyl-group to the sn-2 position of the glycerol backbone. Next, magnesium-dependent phosphatidate phosphatase catalyzes the conversion of phosphatidic acid into diacylglycerol. Last, the enzyme diacylglycerol O-acyltransferase synthesizes triacylglycerol from diacylglycerol and a fatty acyl-CoA.

Reactions and transport:
1. NADH + Dihydroxyacetone phosphate + Hydrogen Ion => NAD + Glycerol 3-phosphate; catalysed by Glycerol-3-phosphate dehydrogenase [NAD(+)], cytoplasmic (GPD1)
2. Nonadecanoyl-CoA + Glycerol 3-phosphate => Coenzyme A + LPA(19:0/0:0); catalysed by Dihydroxyacetone phosphate acyltransferase (GNPAT)
3. Transport: LPA(19:0/0:0) [Mitochondrial Outer Membrane] => LPA(19:0/0:0) [Endoplasmic Reticulum Membrane]
4. Docosanoyl-CoA + LPA(19:0/0:0) => Coenzyme A + PA(19:0/22:0); catalysed by 1-acyl-sn-glycerol-3-phosphate acyltransferase alpha (AGPAT1)
5. PA(19:0/22:0) + Water => Phosphate + DG(19:0/22:0/0:0); catalysed by Lipin 1 (LPIN1)
6. Isooctadecanoyl-CoA + DG(19:0/22:0/0:0) => TG(19:0/22:0/i-18:0) + Coenzyme A; catalysed by Diacylglycerol O-acyltransferase 1 (DGAT1)

Linked pathways:
Glycolysis via Dihydroxyacetone phosphate

Proteins:
Glycerol-3-phosphate dehydrogenase [NAD(+)], cytoplasmic (GPD1, Q5EA88); Dihydroxyacetone phosphate acyltransferase (GNPAT, A4IF87); Lipin 1 (LPIN1, E1BPE8); Diacylglycerol O-acyltransferase 1 (DGAT1, Q8MK44); 1-acyl-sn-glycerol-3-phosphate acyltransferase alpha (AGPAT1, Q95JH2)

Metabolites:
Coenzyme A; DG(19:0/22:0/0:0); Dihydroxyacetone phosphate; Docosanoyl-CoA; Glycerol 3-phosphate; Hydrogen Ion; Isooctadecanoyl-CoA; LPA(19:0/0:0); NAD; NADH; Nonadecanoyl-CoA; PA(19:0/22:0); Phosphate; TG(19:0/22:0/i-18:0); Water